One subsystem of AGORA2 Streptococcus mutans U2B, a genome-scale metabolic model of Streptococcus mutans U2B, version 2.01: 15 reactions and 16 genes.

reaction | equation | compartment | EC | gene rule | PMID
dCMP deaminase irreversible | dCMP + H2O + H+ -> dUMP + Ammonium | cytosol | - | SMU101_RS05400 | -
5-Nucleotidase (dUMP) | dUMP + H2O -> Deoxyuridine + phosphate | cytosol | 3.1.3.5, 3.1.3.89 | SMU101_RS02440 | -
dCTP aminohydrolase (dUMP-forming) | dCTP + 2 H2O -> dUMP + Ammonium + Diphosphate | cytosol | - | SMU101_RS07595 or WP_002262221.1 | -
NAD dependent dihydoorotic acid dehydrogenase | (S)-dihydroorotate + NAD+ -> H+ + NADH + Orotate | cytosol | - | 857106.3.1375_10.peg or 857106.3.1376_11.peg | -
DUTP Diphosphatase | dUTP + H2O -> dUMP + H+ + Diphosphate | cytosol | 3.6.1.-, 3.6.1.23, 3.6.1.9 | (WP_002262522.1 or SMU101_RS06110) or (WP_002262750.1 or SMU101_RS04975) | -
5-Nucleotidase (UMP) | H2O + UMP -> phosphate + Uridine | cytosol | 3.1.3.5 | SMU101_RS02440 | -
Pyrimidine-Nucleoside Phosphorylase (Uracil) | phosphate + Uridine <-> alpha-D-Ribose 1-phosphate + uracil | cytosol | 2.4.2.2, 2.4.2.3 | (WP_002262219.1 or SMU101_RS07605) or SMU101_RS06550 | -
pyrimidine nucleoside phosphorylase cytosine | cytosine + alpha-D-Ribose 1-phosphate <-> Cytidine + phosphate | cytosol | 2.4.2.2 | SMU101_RS07605 or WP_002262219.1 | -
Cytidine Deaminase | Cytidine + H2O + H+ -> Ammonium + Uridine | cytosol | 3.5.4.5 | (WP_002262221.1 or SMU101_RS07595) or SMU101_RS01060 | -
5-Nucleotidase (dCMP) | dCMP + H2O -> Deoxycytidine + phosphate | cytosol | 3.1.3.5, 3.1.3.89 | SMU101_RS02440 | -
Deoxycytidine Deaminase | Deoxycytidine + H2O + H+ -> Deoxyuridine + Ammonium | cytosol | 3.5.4.5 | (SMU101_RS07595 or WP_002262221.1) or SMU101_RS01060 | -
5-Nucleotidase (CMP) | CMP + H2O -> Cytidine + phosphate | cytosol | 3.1.3.5, 3.1.3.91 | SMU101_RS02440 | -
5-Nucleotidase (dTMP) | dTMP + H2O -> phosphate + Thymidine | cytosol | 3.1.3.35, 3.1.3.5, 3.1.3.89 | SMU101_RS02440 | -
5, 6-Dihydrouracil:NAD+ Oxidoreductase | 5,6-dihydrouracil + NAD+ -> H+ + NADH + uracil | cytosol | 1.3.1.1 | WP_002261935.1 or SMU101_RS08995 | -
5, 6-Dihydrothymine:NAD+ Oxidoreductase | H+ + NADH + Thymine -> 5,6-dihydrothymine + NAD+ | cytosol | 1.3.1.1 | WP_002261935.1 or SMU101_RS08995 | -

Subsystem: Pyrimidine catabolism